alpha-Linolenic acid metabolism in Escherichia coli OR:K5:H- (strain ABU 83972)
Subsystem of Path2Models BMID000000142341, a genome-scale metabolic model of Escherichia coli OR:K5:H- (strain ABU 83972). It holds 12 reactions and 10 genes.
The model assigns no subsystems; reactions are grouped by the KEGG pathway of their KEGG reaction, so a group may be only a fragment of its pathway. Arrows are two-way because the pipeline did not curate directions.

1. R07899, EC 2.3.1.16
   CoA + OPC4-3-ketoacyl-CoA <=> acetyl-CoA(4-) + jasmonoyl-CoA  (intracellular)
   Genes: ECABU_c26740 or MetaCyc_GI9N_2602_MONOMER or MetaCyc_GI9N_4232_MONOMER

2. R07902, EC 3.1.2.20, 3.2.1.-
   H2O + jasmonoyl-CoA <=> H(+) + CoA + (+)-7-iso-jasmonate  (intracellular)
   Genes: MetaCyc_GI9N_523_MONOMER or MetaCyc_GI9N_567_MONOMER

3. R07895, EC 2.3.1.16
   CoA + OPC6-3-ketoacyl-CoA <=> acetyl-CoA(4-) + OPC4-CoA  (intracellular)
   Genes: ECABU_c26740 or MetaCyc_GI9N_2602_MONOMER or MetaCyc_GI9N_4232_MONOMER

4. R07891, EC 2.3.1.16
   CoA + OPC8-3-ketoacyl-CoA <=> acetyl-CoA(4-) + OPC6-CoA  (intracellular)
   Genes: ECABU_c26740 or MetaCyc_GI9N_2602_MONOMER or MetaCyc_GI9N_4232_MONOMER

5. R07859, EC 3.1.1.4
   alpha-linolenate + 1-acylglycerophosphocholine <=> a 1,2-diacyl-sn-glycero-3-phosphocholine + H2O  (intracellular)
   Genes: ECABU_c43030

6. R07860, EC 3.1.1.32
   2-acylglycerophosphocholine + alpha-linolenate <=> a 1,2-diacyl-sn-glycero-3-phosphocholine + H2O  (intracellular)
   Genes: ECABU_c43030

7. R07893, EC 4.2.1.17, 4.2.1.74
   H2O + OPC6-trans-2-enoyl-CoA <=> OPC6-3-hydroxyacyl-CoA  (intracellular)
   Genes: MetaCyc_GI9N_4640_MONOMER or MetaCyc_GI9N_2601_MONOMER or MetaCyc_GI9N_4455_MONOMER

8. R07894, EC 1.1.1.211, 1.1.1.35
   H(+) + NADH(2-) + OPC6-3-ketoacyl-CoA <=> OPC6-3-hydroxyacyl-CoA + NAD(+)  (intracellular)
   Genes: MetaCyc_GI9N_4233_MONOMER

9. R07898, EC 1.1.1.211, 1.1.1.35
   H(+) + NADH(2-) + OPC4-3-ketoacyl-CoA <=> OPC4-3-hydroxyacyl-CoA + NAD(+)  (intracellular)
   Genes: MetaCyc_GI9N_4233_MONOMER

10. R07897, EC 4.2.1.17, 4.2.1.74
   H2O + OPC4-trans-2-enoyl-CoA <=> OPC4-3-hydroxyacyl-CoA  (intracellular)
   Genes: MetaCyc_GI9N_4640_MONOMER or MetaCyc_GI9N_2601_MONOMER or MetaCyc_GI9N_4455_MONOMER

11. R07890, EC 1.1.1.211, 1.1.1.35
   H(+) + NADH(2-) + OPC8-3-ketoacyl-CoA <=> OPC8-3-hydroxyacyl-CoA + NAD(+)  (intracellular)
   Genes: MetaCyc_GI9N_4233_MONOMER

12. R07889, EC 4.2.1.17, 4.2.1.74
   H2O + OPC8-trans-2-enoyl-CoA <=> OPC8-3-hydroxyacyl-CoA  (intracellular)
   Genes: MetaCyc_GI9N_4640_MONOMER or MetaCyc_GI9N_2601_MONOMER or MetaCyc_GI9N_4455_MONOMER

Genes: ECABU_c26740, MetaCyc_GI9N_2602_MONOMER, MetaCyc_GI9N_4232_MONOMER, ECABU_c43030, MetaCyc_GI9N_523_MONOMER, MetaCyc_GI9N_567_MONOMER, MetaCyc_GI9N_4640_MONOMER, MetaCyc_GI9N_2601_MONOMER, MetaCyc_GI9N_4455_MONOMER, MetaCyc_GI9N_4233_MONOMER